One subsystem of NM10 (wtscott31/megasphaera-mjr8396c-gem), a genome-scale metabolic model of an organism or community that the file does not name: 8 reactions and 6 genes.

1. L-Aspartate:2-oxoglutarate aminotransferase, EC 2.6.1.1, 2.6.1.57, 2.6.1.27
   2-Oxoglutarate + L-Aspartate <=> L-Glutamate + Oxaloacetate  (cytosol)
   Genes: APHY01000020_1_52 or APHY01000082_1_1

2. L-Phenylalanine:2-oxoglutarate aminotransferase, EC 2.6.1.1, 2.6.1.57, 2.6.1.27
   2-Oxoglutarate + L-Phenylalanine <=> L-Glutamate + Phenylpyruvate  (cytosol)
   Genes: APHY01000020_1_52 or APHY01000082_1_1

3. L-Tyrosine:2-oxoglutarate aminotransferase, EC 2.6.1.1, 2.6.1.57, 2.6.1.27
   2-Oxoglutarate + L-Tyrosine <=> L-Glutamate + p-hydroxyphenylpyruvate  (cytosol)
   Genes: APHY01000020_1_52 or APHY01000082_1_1

4. L-Cysteine:2-oxoglutarate aminotransferase, EC 2.6.1.1, 2.6.1.57, 2.6.1.27
   2-Oxoglutarate + L-Cysteine <=> L-Glutamate + Mercaptopyruvate  (cytosol)
   Genes: APHY01000020_1_52 or APHY01000082_1_1

5. L-Cysteate:2-oxoglutarate aminotransferase, EC 2.6.1.1, 2.6.1.57, 2.6.1.27
   2-Oxoglutarate + L-Cysteate <=> L-Glutamate + 3-Sulfopyruvate  (cytosol)
   Genes: APHY01000020_1_52 or APHY01000082_1_1

6. 3-Sulfino-L-alanine:2-oxoglutarate aminotransferase, EC 2.6.1.1, 2.6.1.57, 2.6.1.27
   2-Oxoglutarate + 3-Sulfinoalanine <=> L-Glutamate + 3-Sulfinopyruvate  (cytosol)
   Genes: APHY01000020_1_52 or APHY01000082_1_1

7. L-erythro-4-Hydroxyglutamate:2-oxoglutarate aminotransferase, EC 2.6.1.1, 2.6.1.57, 2.6.1.27
   2-Oxoglutarate + (2S,4R)-2-amino-4-hydroxypentanedioate <=> L-Glutamate + (2R)-2-hydroxy-4-oxopentanedioate  (cytosol)
   Genes: APHY01000020_1_52 or APHY01000082_1_1

8. L-Aspartate ammonia-lyase, EC 4.3.1.1
   L-Aspartate => NH3 + Fumarate  (cytosol)
   Genes: APHY01000021_1_15 or APHY01000038_1_23 or APHY01000042_1_17 or APHY01000058_1_11

Subsystem: L-glutamate degradation II